# Arabinogalactan biosynthesis - Mycobacterium - Plantactinospora sp. BC1
KEGG pathway plab00572
Organism: Plantactinospora sp. BC1 (Prokaryotes > Bacteria > Actinomycetota > Plantactinospora)
The steps and any description are KEGG's general ones. This genome's genes are matched to them by orthology.
Class: Metabolism > Glycan biosynthesis and metabolism

Just like lipoarabinomannan (map00571), arabinogalactan (AG) is a major heteropolysaccharide found on the mycobacterium cell wall. AG consists of a linear galactan chain of galactofuranosyl (Galf) residues covalently connected to peptidoglycan (PG), with branches of three similar arabinan chains comprising arabinofuranosyl (Araf) residues. The non-reducing ends of arabinans are often covalently attached to the long fatty acids of mycolic acids. Thus, the covalently linked network of PG and mycolylated AG, termed the mycolyl-arabinogalactan-peptidoglycan (mAGP) complex, forms an exceptionally robust cell wall and provides a permeability barrier to antibiotics.

## Genes
C6361_25620: hypothetical protein [K13686; EC 2.4.2.46]
C6361_10820: DUF3367 domain-containing protein [K16648; EC 2.4.2.-]
